One subsystem of metaCycRxns (SysBioChalmers/RAVEN), a genome-scale metabolic model of an organism or community that the file does not name: 6 reactions.

1. RXN-12429, EC 3.2.1.159
   neoagarohexaose + H2O -> (1R,3R,4S,5S,8R)-2,6-dioxabicyclo[3.2.1]octane-3,4,8-triol + agaropentaose
   Evidence: PMID 21332624

2. RXN-12427, EC 3.2.1.159
   neoagarotetraose + H2O -> (1R,3R,4S,5S,8R)-2,6-dioxabicyclo[3.2.1]octane-3,4,8-triol + agarotriose
   Evidence: PMID 21332624

3. 3,6-anhydro-alpha-L-galactosidase, EC 3.2.1.159
   3,6-anhydro-alpha-L-galactopyranosyl-(1->3)-D-galactose + H2O -> (1R,3R,4S,5S,8R)-2,6-dioxabicyclo[3.2.1]octane-3,4,8-triol + Galactose
   Evidence: PMID 21332624

4. RXN-12424, EC 3.2.1.81
   Agaroses + n WATER -> n CPD-13434 + n CPD-13436

5. RXN-12423, EC 3.2.1.81
   Agaroses + n WATER -> n CPD-13433 + n CPD-13434

6. PorA, EC 3.2.1.178
   Porphyrans + n WATER -> n CPD-13440 + n Neoagaro-oligosaccharides

Subsystem: porphyran degradation